# Phosphatidylethanolamine Biosynthesis PE(20:1(11Z)/20:3(8Z,11Z,14Z)) (SMP0087782, PW088801)

Organism: Rattus norvegicus
Category: Metabolite Pathway / Metabolic

## Summary
Phosphatidylethanolamines (PE) are a class of phospholipids that incorporate a phosphoric acid headgroup into a diacylglycerol backbone. They are the second most abundant phospholipid in eukaryotic cell membranes, and contrary to phosphatidylcholine, it is concentrated with phosphatidylserine in the cell membrane's inner leaflet. In the visualization, all enzymes that are dark green in colour are membrane-localized. The first pathway synthesizes phosphatidylethanolamine from ethanolamine via the Kennedy pathway. First, the cytosol-localized enzyme choline/ethanolamine kinase catalyzes the conversion of choline into phosphocholine. Second, choline-phosphate cytidylyltransferase, localized to the endoplasmic reticulum membrane, catalyzes the conversion of phosphocholine to CDP-choline. Last, choline/ethanolaminephosphotransferase catalyzes phosphatidylcholine biosynthesis from CDP-choline. It requires either magnesium or manganese ions as cofactors. Phosphatidylethanolamine is also synthesized from phosphatidylserine at the mitochondrial inner membrane by phosphatidylserine decarboxylase. Phosphatidylserine, itself, is synthesized using a base-exchange reaction with phosphatidylcholine. This reaction is catalyzed by phosphatidylserine synthase which is located in the endoplasmic reticulum membrane.

## Steps
1. L-Serine + PC(20:1(11Z)/20:3(8Z,11Z,14Z)) => Choline + PS(20:1(11Z)/20:3(8Z,11Z,14Z)); catalyst: Phosphatidylserine synthase 1 (Ptdss1); EC 2.7.8.-
2. Transport: PS(20:1(11Z)/20:3(8Z,11Z,14Z)) [Endoplasmic Reticulum Membrane] => PS(20:1(11Z)/20:3(8Z,11Z,14Z)) [Mitochondrial Inner Membrane]
3. PS(20:1(11Z)/20:3(8Z,11Z,14Z)) => PE(20:1(11Z)/20:3(8Z,11Z,14Z)) + Carbon dioxide; catalyst: Phosphatidylserine decarboxylase proenzyme, mitochondrial (Pisd)
4. Transport: PE(20:1(11Z)/20:3(8Z,11Z,14Z)) [Endoplasmic Reticulum Membrane] => PE(20:1(11Z)/20:3(8Z,11Z,14Z)) [Mitochondrial Inner Membrane]
5. Ethanolamine + Adenosine triphosphate => Adenosine diphosphate + Hydrogen Ion + O-Phosphoethanolamine; catalyst: Choline/ethanolamine kinase (Chka); EC 2.7.1.82
6. Cytidine triphosphate + O-Phosphoethanolamine => CDP-Ethanolamine + Pyrophosphate; catalyst: Ethanolamine-phosphate cytidylyltransferase (Pcyt2); EC 2.7.7.14
7. CDP-Ethanolamine + DG(20:1(11Z)/20:3(8Z,11Z,14Z)/0:0) => Cytidine monophosphate + PE(20:1(11Z)/20:3(8Z,11Z,14Z)); catalyst: Cholinephosphotransferase 1 (Chpt1)

## Linked pathways
Phosphatidylcholine Biosynthesis via PC(20:1(11Z)/20:3(8Z,11Z,14Z))

## Proteins
Phosphatidylserine decarboxylase proenzyme, mitochondrial (Pisd, D3ZAW2); Phosphatidylserine synthase 1 (Ptdss1, Q5PQL5); Ethanolamine-phosphate cytidylyltransferase (Pcyt2, O88637); Choline kinase alpha (Chka, Q01134); Cholinephosphotransferase 1 (Chpt1, Q66H21)

## Metabolites
Adenosine diphosphate; Adenosine triphosphate; CDP-Ethanolamine; Carbon dioxide; Choline; Cytidine monophosphate; Cytidine triphosphate; DG(20:1(11Z)/20:3(8Z,11Z,14Z)/0:0); Ethanolamine; Hydrogen Ion; L-Serine; O-Phosphoethanolamine; PC(20:1(11Z)/20:3(8Z,11Z,14Z)); PE(20:1(11Z)/20:3(8Z,11Z,14Z)); PS(20:1(11Z)/20:3(8Z,11Z,14Z)); Pyrophosphate

## References
PMID 15057822, PMID 15632090, PMID 22673903, PMID 15489334, PMID 6862014, PMID 2618245